One subsystem of ArabidopsisCoreModel (emilpaulitz/PCM), a genome-scale metabolic model of an organism or community that the file does not name: 4 reactions and 3 genes.

- NAD+ + L-Proline -> 2 H+ + NADH + 1-Pyrroline-5-carboxylate in the mitochondrion. Pro dehydrogenase (EC 1.5.5.2), encoded by POX1 or POX2. KEGG R01253.
- NAD+ + 2 H2O + 1-Pyrroline-5-carboxylate -> H+ + NADH + L-Glutamate in the mitochondrion. P5C dehydrogenase (EC 1.2.1.88), encoded by ALDH12A1. KEGG R00707.
- 2 H2O + NADP+ + 1-Pyrroline-5-carboxylate -> H+ + NADPH + L-Glutamate in the mitochondrion. P5C dehydrogenase (EC 1.2.1.88), encoded by ALDH12A1. KEGG R00708.
- NADP+ + L-Proline -> 2 H+ + NADPH + 1-Pyrroline-5-carboxylate in the mitochondrion. Pro dehydrogenase (EC 1.5.5.2), encoded by POX1 or POX2. KEGG R01251.

Genes: POX1, POX2, ALDH12A1

Subsystem: proline degradation